BO (cumbof/muODE): phosphatidylethanolamine biosynthesis I
Organism: an organism or community that the file does not name
17 reactions and 1 gene.

1. Phsophatidyl-L-serine carboxy-lyase (rxn06090_c0), EC 4.1.1.65
   H+ + ps_BS => CO2 + Phosphatidylethanolamine  (cytosol)
   Genes: CP012938_1_2258
   KEGG R02055; MetaNetX MNXR107292

2. Phosphatidylserine decarboxylase (n-C12:0) (rxn09197_c0), EC 4.1.1.65
   2 H+ + phosphatidylserine didodecanoyl => CO2 + phosphatidylethanolamine didodecanoyl  (cytosol)
   Genes: CP012938_1_2258

3. Phosphatidylserine decarboxylase (n-C14:0) (rxn09198_c0), EC 4.1.1.65
   2 H+ + phosphatidylserine ditetradecanoyl => CO2 + phosphatidylethanolamine ditetradecanoyl  (cytosol)
   Genes: CP012938_1_2258

4. Phosphatidylserine decarboxylase (n-C14:1) (rxn09199_c0), EC 4.1.1.65
   2 H+ + phosphatidylserine ditetradec-7-enoyl => CO2 + phosphatidylethanolamine ditetradec-7-enoyl  (cytosol)
   Genes: CP012938_1_2258

5. Phosphatidylserine decarboxylase (n-C16:0) (rxn09200_c0), EC 4.1.1.65
   2 H+ + phosphatidylserine dihexadecanoyl => CO2 + phosphatidylethanolamine dihexadecanoyl  (cytosol)
   Genes: CP012938_1_2258

6. Phosphatidylserine decarboxylase (n-C16:1) (rxn09201_c0), EC 4.1.1.65
   2 H+ + phosphatidylserine dihexadec-9-enoyl => CO2 + phosphatidylethanolamine dihexadec-9enoyl  (cytosol)
   Genes: CP012938_1_2258

7. Phosphatidylserine decarboxylase (n-C18:0) (rxn09202_c0), EC 4.1.1.65
   2 H+ + phosphatidylserine dioctadecanoyl => CO2 + phosphatidylethanolamine dioctadecanoyl  (cytosol)
   Genes: CP012938_1_2258

8. Phosphatidylserine decarboxylase (n-C18:1) (rxn09203_c0), EC 4.1.1.65
   2 H+ + phosphatidylserine dioctadec-11-enoyl => CO2 + phosphatidylethanolamine dioctadec-11-enoyl  (cytosol)
   Genes: CP012938_1_2258

9. Phosphatidylserine decarboxylase (Ecoli) (rxn10110_c0), EC 4.1.1.65
   H+ + phosphatidylserine (Ecoli) => CO2 + Phosphatidylethanolamine (Ecoli)  (cytosol)
   Genes: CP012938_1_2258

10. isoheptadecanoyl-phosphatidylserine decarboxylase (rxn10232_c0), EC 4.1.1.65
   2 H+ + Diisoheptadecanoylphosphatidylserine <=> CO2 + Diisoheptadecanoylphosphatidylethanolamine  (cytosol)
   Genes: CP012938_1_2258

11. anteisoheptadecanoyl-phosphatidylserine decarboxylase (rxn10233_c0), EC 4.1.1.65
   2 H+ + Dianteisoheptadecanoylphosphatidylserine <=> CO2 + Dianteisoheptadecanoylphosphatidylethanolamine  (cytosol)
   Genes: CP012938_1_2258

12. isotetradecanoyl-phosphatidylserine decarboxylase (rxn10234_c0), EC 4.1.1.65
   2 H+ + Diisotetradecanoylphosphatidylserine <=> CO2 + Diisotetradecanoylphosphatidylethanolamine  (cytosol)
   Genes: CP012938_1_2258

13. isopentadecanoyl-phosphatidylserine decarboxylase (rxn10235_c0), EC 4.1.1.65
   2 H+ + Diisopentadecanoylphosphatidylserine <=> CO2 + Diisopentadecanoylphosphatidylethanolamine  (cytosol)
   Genes: CP012938_1_2258

14. anteisopentadecanoyl-phosphatidylserine decarboxylase (rxn10236_c0), EC 4.1.1.65
   2 H+ + Dianteisopentadecanoylphosphatidylserine <=> CO2 + Dianteisopentadecanoylphosphatidylethanolamine  (cytosol)
   Genes: CP012938_1_2258

15. isohexadecanoyl-phosphatidylserine decarboxylase (rxn10237_c0), EC 4.1.1.65
   2 H+ + Diisohexadecanoylphosphatidylserine <=> CO2 + Diisohexadecanoylphosphatidylethanolamine  (cytosol)
   Genes: CP012938_1_2258

16. archaetidylserine decarboxylase (rxn10440_c0), EC 4.1.1.65
   H+ + 2,3-O-phytanyl-sn-glycero-1-phosphoserine => CO2 + 2,3-O-phytanyl-sn-glycero-1-phosphoethanolamine  (cytosol)
   Genes: CP012938_1_2258
   MetaNetX MNXR96051

17. hydroxyarchaetidylserine decarboxylase (rxn10553_c0), EC 4.1.1.65
   H+ + 2-O-(3’-hydroxy)phytanyl-3-O-phytanyl-sn-glycero-l-phosphoserine => CO2 + 2-O-(3’-hydroxy)phytanyl-3-O-phytanyl-sn-glycero-l-phosphoethanolamine  (cytosol)
   Genes: CP012938_1_2258